Universal-model-MNXref-all (YunliEricHsieh/IMIC): Reactions with no subsystem (part 203 of 226)
Organism: an organism or community that the file does not name
64337 reactions.

56908. MNXR107102_c
   3,4-dihydroxybenzoate + CO2 <-> H(+) + 4,5-dihydroxyphthalate  (cytosol)

56909. MNXR116453_c
   H(+) + 3,4-dihydroxybenzoate + ATP <-> diphosphate + 3,4-dihydroxybenzoyl-5'-AMP  (cytosol)

56910. MNXR178284_c
   3,4-dihydroxybenzoate <-> 3,4,6-trihydroxy-cis-cinnamate  (cytosol)

56911. MNXR177182_c
   3,4,6-trihydroxy-cis-cinnamate <-> 3-(2-propenoic acid)-4,6-hydroxy cyclohexa-2,5-dienone  (cytosol)

56912. MNXR177181_c
   (2Z)-3-(3,4-dioxocyclohexa-1,5-dien-1-yl)prop-2-enoate + H2O <-> 3-(2-propenoic acid)-4,6-hydroxy cyclohexa-2,5-dienone  (cytosol)

56913. MNXR195191_c
   3,4-dihydroxybenzoate + O2 <-> Acceptor + 2 H2O  (cytosol)

56914. MNXR193873_c
   2-(dihydroxyarsanyl)acetate + a reduced unknown two electron carrier + O2 <-> glycolate + arsenous acid + Acceptor  (cytosol)

56915. MNXR195152_c
   dopamine + O2 <-> Acceptor + 2 H2O  (cytosol)

56916. MNXR195153_c
   catechol + O2 <-> Acceptor + 2 H2O  (cytosol)

56917. MNXR195155_c
   1,2,3-trihydroxybenzene + O2 <-> Acceptor + 2 H2O  (cytosol)

56918. MNXR195156_c
   hydroquinone + O2 <-> Acceptor + 2 H2O  (cytosol)

56919. MNXR195158_c
   syringate + O2 <-> Acceptor + 2 H2O  (cytosol)

56920. MNXR195159_c
   2,3-dihydroxybenzoate + O2 <-> Acceptor + 2 H2O  (cytosol)

56921. MNXR195167_c
   syringaldehyde + O2 <-> Acceptor + 2 H2O  (cytosol)

56922. MNXR195168_c
   acetosyringone + O2 <-> Acceptor + 2 H2O  (cytosol)

56923. MNXR195169_c
   methyl syringate + O2 <-> Acceptor + 2 H2O  (cytosol)

56924. MNXR195171_c
   quercetin + O2 <-> Acceptor + 2 H2O  (cytosol)

56925. MNXR195172_c
   morin + O2 <-> Acceptor + 2 H2O  (cytosol)

56926. MNXR195175_c
   L-dopa + O2 <-> Acceptor + 2 H2O  (cytosol)

56927. MNXR195177_c
   3,3'-Dimethylbenzidine + O2 <-> Acceptor + 2 H2O  (cytosol)

56928. MNXR195182_c
   1,8-Diaminonaphthalene + O2 <-> Acceptor + 2 H2O  (cytosol)

56929. MNXR195183_c
   3,3',5,5'-tetramethylbenzidine + O2 <-> Acceptor + 2 H2O  (cytosol)

56930. MNXR195184_c
   Mordant Black 9 + O2 <-> Acceptor + 2 H2O  (cytosol)

56931. MNXR195185_c
   Acid Blue 62 + O2 <-> Acceptor + 2 H2O  (cytosol)

56932. MNXR195186_c
   Acid Black 194 + O2 <-> Acceptor + 2 H2O  (cytosol)

56933. MNXR195194_c
   aflatoxin B1 + O2 <-> Acceptor + 2 H2O  (cytosol)

56934. MNXR195201_c
   O-sinapoylcholine + O2 <-> Acceptor + 2 H2O  (cytosol)

56935. MNXR195202_c
   E-sinapate + H2O2 <-> Acceptor + 2 H2O  (cytosol)

56936. MNXR195203_c
   O-sinapoylcholine + H2O2 <-> Acceptor + 2 H2O  (cytosol)

56937. MNXR195231_c
   1-naphthol + O2 <-> Acceptor + 2 H2O  (cytosol)

56938. MNXR195253_c
   2 Reduced acceptor + Protein dithiol + sulfite <-> Protein disulfide + hydrogen sulfide + 2 Acceptor + 3 H2O  (cytosol)

56939. MNXR195254_c
   nitrite + 2 Reduced acceptor + Protein dithiol <-> Protein disulfide + NH4(+) + 2 Acceptor + 2 H2O  (cytosol)

56940. MNXR193435_c
   H(+) + (3R)-3-hydroxy-L-tryptophan + O2 + H2O <-> CO2 + (2R)-2-hydroxy-2-(indol-3-yl)acetaldehyde + NH4(+) + H2O2  (cytosol)

56941. MNXR193427_c
   2-[(3Z)-indol-3-ylidene]acetaldehyde + H2O <-> (2R)-2-hydroxy-2-(indol-3-yl)acetaldehyde  (cytosol)

56942. MNXR194324_c
   1-naphthaleneacetate + NH4(+) <-> 1-naphthaleneacetamide + H2O  (cytosol)

56943. MNXR194448_c
   pre-mycofactocin + NH4(+) + H2O2 <-> 3-amino-5-[(4-hydroxyphenyl)methyl]-4,4-dimethyl-2-pyrrolidin-2-one + O2 + H2O  (cytosol)

56944. MNXR192985_c
   3-amino-5-[(4-hydroxyphenyl)methyl]-4,4-dimethyl-2-pyrrolidin-2-one + a C-terminal [mycofactocin precursor peptide]-glycine <-> a C-terminal [mycofactocin precursor peptide]-glycyl-3-amino-5-[(4-hydroxyphenyl)methyl]-4,4-dimethylpyrrolidin-2-one + H2O  (cytosol)

56945. MNXR194447_c
   3-amino-5-[(4-hydroxyphenyl)methyl]-4,4-dimethyl-2-pyrrolidin-2-one + [mycofactocin precursor peptide]-C-terminal glycine <-> [mycofactocin precursor peptide]-C-terminal glycyl-N-{5-[(4-hydroxyphenyl)methyl]-4,4-dimethyl-2-oxopyrrolidin-3-yl}acetamide + H2O  (cytosol)

56946. MNXR194449_c
   3-amino-5-[(4-hydroxyphenyl)methyl]-4,4-dimethyl-2-pyrrolidin-2-one + O2 <-> H(+) + 5-[(4-hydroxyphenyl)methyl]-3-imino-4,4-dimethylpyrrolidin-2-one + H2O2  (cytosol)

56947. MNXR194450_c
   pre-mycofactocin + NH4(+) <-> H(+) + 5-[(4-hydroxyphenyl)methyl]-3-imino-4,4-dimethylpyrrolidin-2-one + H2O  (cytosol)

56948. MNXR194622_c
   L-glutaminyl-[protein] + serotonin <-> 5-serotonyl-L-glutamyl-[protein] + NH4(+)  (cytosol)

56949. MNXR194624_c
   L-glutaminyl-[protein] + (R)-noradrenaline <-> 5-(R)-noradrenalinyl-L-glutamyl-[protein] + NH4(+)  (cytosol)

56950. MNXR194625_c
   L-glutaminyl-[protein] + histamine <-> 5-histaminyl-L-glutamyl-[protein] + NH4(+)  (cytosol)

56951. MNXR194633_c
   a 2'-deoxycytidine in double-stranded DNA + H2O <-> a 2'-deoxyuridine in double-stranded DNA + NH4(+)  (cytosol)

56952. MNXR195143_c
   Trifluoromethanethiol + 2-oxobutanoate + NH4(+) <-> trifluoro-L-methionine + H2O  (cytosol)

56953. MNXR94907_c
   H(+) + 3-Hydroxykynurenamine + O2 <-> NH4(+) + H2O2 + quinoline-4,8-diol  (cytosol)

56954. MNXR94937_c
   NH4(+) + H2O2 + 4-hydroxy-3-nitrophenylacetaldehyde <-> O2 + 3-nitrotyramine + H2O  (cytosol)

56955. MNXR94988_c
   3,4-dihydroxyphenylglycolaldehyde + NH4(+) + H2O2 <-> (R)-noradrenaline + O2 + H2O  (cytosol)

56956. MNXR194567_c
   acetyl-CoA + (R)-noradrenaline <-> H(+) + N-acetylnoradrenaline + CoA  (cytosol)

56957. MNXR94989_c
   3,4-dihydroxyphenylacetaldehyde + NH4(+) + H2O2 <-> dopamine + O2 + H2O  (cytosol)

56958. MNXR94896_c
   CO2 + dopamine <-> H(+) + L-dopa  (cytosol)

56959. MNXR195161_c
   Oxidized L-Dopa + 2 H2O <-> L-dopa + O2  (cytosol)

56960. MNXR95077_c
   5-hydroxybenzimidazole + formate + NH4(+) + phosphate <-> 5-amino-1-(5-phospho-beta-D-ribosyl)imidazole  (cytosol)

56961. MNXR95647_c
   5-amino-1-(5-phospho-beta-D-ribosyl)imidazole + ADP <-> Aminoimidazole-riboside + ATP  (cytosol)

56962. MNXR95082_c
   (5-hydroxyindol-3-yl)acetaldehyde + NH4(+) + H2O2 <-> serotonin + O2 + H2O  (cytosol)

56963. MNXR95078_c
   CO2 + serotonin <-> H(+) + 5-hydroxytryptophan  (cytosol)

56964. MNXR95083_c
   5-hydroxy-N-formyl-L-kynurenine <-> 5-hydroxytryptophan + O2  (cytosol)

56965. MNXR95086_c
   5-hydroxykynurenamine + O2 <-> NH4(+) + H2O2 + quinoline-4,6-diol  (cytosol)

56966. MNXR95236_c
   N Acetyl D galactosamine 6 phosphate + H2O <-> D-galactosamine 6-phosphate + NH4(+)  (cytosol)

56967. MNXR95786_c
   3 H(+) + urea-1-carboxylate + H2O <-> 2 CO2 + 2 NH4(+)  (cytosol)

56968. MNXR95815_c
   acetate + NH4(+) <-> acetamide + H2O  (cytosol)

56969. MNXR95816_c
   acrylamide + H2O <-> acrylate + NH4(+)  (cytosol)

56970. MNXR133017_c
   diphosphate + acryloyl-CoA + AMP <-> ATP + CoA + acrylate  (cytosol)

56971. MNXR96099_c
   L-aspartate <-> NH4(+) + fumarate  (cytosol)

56972. MNXR96469_c
   L-homocysteine + pyruvate + NH4(+) <-> L,L-cystathionine + H2O  (cytosol)

56973. MNXR97012_c
   2-oxobutanoate + NH4(+) + L-cysteine <-> L,L-cystathionine + H2O  (cytosol)

56974. MNXR97019_c
   L-homocysteine + L-serine <-> L,L-cystathionine + H2O  (cytosol)

56975. MNXR97021_c
   O-phospho-L-homoserine + L-cysteine <-> L,L-cystathionine + phosphate  (cytosol)

56976. MNXR96486_c
   2 H(+) + carbamoyl phosphate + 2 ADP + phosphate <-> 2 ATP + hydrogencarbonate + NH4(+)  (cytosol)

56977. MNXR101925_e
   3 H(+) [cytosol] + NADPH [cytosol] + H2O [cytosol] + CO2 [extracellular space] + Plastoquinone [extracellular space] <-> NADP(+) [cytosol] + hydrogencarbonate [cytosol] + 3 H(+) [extracellular space] + Plastoquinol [extracellular space]

56978. MNXR195032_c
   2,3-Dichloro-5,6-dicyanohydroquinone + NADP(+) <-> H(+) + 2,3-Dichloro-5,6-dicyano-1,4-benzoquinone + NADPH  (cytosol)

56979. MNXR195033_c
   2,5-dihydroxybiphenyl + NADP(+) <-> H(+) + Phenyl-1,4-benzoquinone + NADPH  (cytosol)

56980. MNXR195311_c
   losartan carboxylic acid + NADP(+) + H2O <-> losartan + O2 + NADPH  (cytosol)

56981. MNXR159459_c
   losartan carboxylic acid + H2O <-> losartan + O2  (cytosol)

56982. MNXR94714_c
   H(+) + 24R,25-Dihyoxyvitamin D2 + O2 + NADPH <-> NADP(+) + (24R)-1alpha,24,25-Trihydroxyvitamin D2 + H2O  (cytosol)

56983. MNXR94715_c
   H(+) + secalciferol + O2 + NADPH <-> calcitetrol + NADP(+) + H2O  (cytosol)

56984. MNXR94717_c
   calcitetrol + NADP(+) + H2O <-> H(+) + calcitriol + O2 + NADPH  (cytosol)

56985. MNXR94716_c
   H(+) + O2 + 1alpha,25-dihydroxyvitamin D2 + NADPH <-> NADP(+) + (24R)-1alpha,24,25-Trihydroxyvitamin D2 + H2O  (cytosol)

56986. MNXR94735_c
   H(+) + 25-hydroxyvitamin D2 + O2 + NADPH <-> NADP(+) + 24R,25-Dihyoxyvitamin D2 + H2O  (cytosol)

56987. MNXR94740_c
   H(+) + 25-hydroxyvitamin D2 + O2 + NADPH <-> NADP(+) + 1alpha,25-dihydroxyvitamin D2 + H2O  (cytosol)

56988. MNXR94784_c
   H(+) + 2-dehydro-D-gluconate + NADPH <-> D-gluconate + NADP(+)  (cytosol)

56989. MNXR192086_c
   FADH2 + 2-dehydro-D-gluconate <-> H(+) + FAD + D-gluconate  (cytosol)

56990. MNXR94783_c
   H(+) + NADH + 2-dehydro-D-gluconate <-> D-gluconate + NAD(+)  (cytosol)

56991. MNXR94785_c
   NADH + 2-Dehydro-L-gulonate <-> D-gluconate + NAD(+)  (cytosol)

56992. MNXR94786_c
   2-Dehydro-L-gulonate + NADPH <-> D-gluconate + NADP(+)  (cytosol)

56993. MNXR94788_c
   2-Dehydro-L-gulonate + NADPH <-> L-idonate + NADP(+)  (cytosol)

56994. MNXR94787_c
   NADH + 2-Dehydro-L-gulonate <-> L-idonate + NAD(+)  (cytosol)

56995. MNXR195390_c
   H(+) + NADH + (S)-acetoin <-> NAD(+) + meso-butane-2,3-diol  (cytosol)

56996. MNXR195391_c
   H(+) + NADH + ACTN <-> NAD(+) + meso-butane-2,3-diol  (cytosol)

56997. MNXR195416_c
   H(+) + NADH + diacetyl <-> (S)-acetoin + NAD(+)  (cytosol)

56998. MNXR195417_c
   H(+) + NADH + diacetyl <-> ACTN + NAD(+)  (cytosol)

56999. MNXR94712_c
   H(+) + NADH + Delta(1)-piperideine-2-carboxylate <-> L-pipecolate + NAD(+)  (cytosol)

57000. MNXR192100_c
   3 H(+) + FADH2 + L-1-piperideine-6-carboxylate <-> FAD + L-pipecolate  (cytosol)

57001. MNXR192101_c
   FADH2 + L-1-piperideine-6-carboxylate <-> FAD + L-pipecolate  (cytosol)

57002. MNXR94833_c
   H(+) + NADH + 3,4-dihydroxyphenylglycolaldehyde <-> 3,4-dihydroxyphenylglycol + NAD(+)  (cytosol)

57003. MNXR94840_c
   2 H(+) + NADH + 3,4-dihydroxymandelate <-> 3,4-dihydroxyphenylglycolaldehyde + NAD(+) + H2O  (cytosol)

57004. MNXR94841_c
   3,4-dihydroxyphenylglycolaldehyde + NADP(+) + H2O <-> 2 H(+) + 3,4-dihydroxymandelate + NADPH  (cytosol)

57005. MNXR94842_c
   H(+) + NADH + 3-(4-hydroxyphenyl)pyruvate <-> NAD(+) + (2R)-2-hydroxy-3-(4-hydroxyphenyl)propanoate  (cytosol)

57006. MNXR94899_c
   H(+) + NADH + 3-hydroxyphenylacetate + O2 <-> 3,4-dihydroxyphenylacetate + NAD(+) + H2O  (cytosol)

57007. MNXR94839_c
   3,4-dihydroxyphenylacetaldehyde + NADP(+) + H2O <-> 2 H(+) + 3,4-dihydroxyphenylacetate + NADPH  (cytosol)

57008. MNXR95018_c
   2 H(+) + FADH2 + 4-hydroxyphenylacetate + O2 <-> FAD + 3,4-dihydroxyphenylacetate + H2O  (cytosol)

57009. MNXR94915_c
   H(+) + NADH + m-toluic acid <-> m-tolualdehyde + NAD(+) + H2O  (cytosol)

57010. MNXR194813_c
   cyanide + m-tolualdehyde <-> (2S)-Hydroxy-(3-methylphenyl)acetonitrile  (cytosol)

57011. MNXR94928_c
   2 H(+) + NADH + vanillylmandelate <-> 3-methoxy-4-hydroxyphenylglycolaldehyde + NAD(+) + H2O  (cytosol)

57012. MNXR94929_c
   2 H(+) + vanillylmandelate + NADPH <-> NADP(+) + 3-methoxy-4-hydroxyphenylglycolaldehyde + H2O  (cytosol)

57013. MNXR94943_c
   NADP(+) + (R)-3-hydroxy-cis-dodec-5-enoyl-[acyl-carrier protein] <-> 3-oxo-cis-dodec-5-enoyl-[acyl-carrier protein] + NADPH  (cytosol)

57014. MNXR94945_c
   NADP(+) + (R)-3-hydroxy-cis-myristol-7-eoyl-[acyl-carrier protein] <-> 3-oxo-cis-myristol-7-eoyl-[acyl-carrier protein] + NADPH  (cytosol)

57015. MNXR94949_c
   NADP(+) + (R)-3-hydroxy-cis-vacc-11-enoyl-[acyl-carrier protein] <-> 3-oxo-cis-vacc-11-enoyl-[acyl-carrier protein] + NADPH  (cytosol)

57016. MNXR95016_c
   2 H(+) + 4-hydroxyphenylacetate + NADPH <-> (4-hydroxyphenyl)acetaldehyde + NADP(+) + H2O  (cytosol)

57017. MNXR95004_c
   2 H(+) + NADH + 4-hydroxyphenylacetate <-> (4-hydroxyphenyl)acetaldehyde + NAD(+) + H2O  (cytosol)

57018. MNXR95002_c
   2 H(+) + NADH + (3-nitro-4-oxidophenyl)acetate <-> NAD(+) + 4-hydroxy-3-nitrophenylacetaldehyde + H2O  (cytosol)

57019. MNXR95030_c
   H(+) + NADH + p-tolualdehyde <-> 4-methylbenzyl alcohol + NAD(+)  (cytosol)

57020. MNXR95097_c
   2 H(+) + NADH + O2 + 6-hydroxynicotinate <-> CO2 + NAD(+) + 2,5-dihydroxypyridine + H2O  (cytosol)

57021. MNXR95106_c
   NADH + 6-Thioxanthine 5'-monophosphate <-> H(+) + 6-thio-IMP + NAD(+) + H2O  (cytosol)

57022. MNXR111798_c
   3 H(+) + ATP + 6-thio-IMP <-> ADP + 6-Mercaptopurine ribonucleoside 5'-diphosphate  (cytosol)

57023. MNXR111799_c
   H(+) + ATP + 6-Mercaptopurine ribonucleoside 5'-diphosphate <-> ADP + 6-Mercaptopurine ribonucleoside triphosphate  (cytosol)

57024. MNXR111800_c
   5 H(+) + diphosphate + 6-thio-IMP <-> 6-Mercaptopurine ribonucleoside triphosphate + H2O  (cytosol)

57025. MNXR136733_c
   6-Mercaptopurine ribonucleoside 5'-diphosphate <-> 6-Mercaptopurine ribonucleoside triphosphate  (cytosol)

57026. MNXR136732_c
   6-thio-IMP <-> 6-Mercaptopurine ribonucleoside 5'-diphosphate  (cytosol)

57027. MNXR190476_c
   5-phospho-alpha-D-ribose 1-diphosphate + mercaptopurine <-> diphosphate + 6-thio-IMP  (cytosol)

57028. MNXR95419_c
   H(+) + NADH + diacetyl <-> (R)-acetoin + NAD(+)  (cytosol)

57029. MNXR95270_c
   H(+) + (2S)-2-acetolactate <-> CO2 + (R)-acetoin  (cytosol)

57030. MNXR95421_c
   H(+) + diacetyl + NADPH <-> NADP(+) + (R)-acetoin  (cytosol)

57031. MNXR95070_c
   H(+) + 5-fluorouracil + NADPH <-> NADP(+) + 5,6-Dihydro-5-fluorouracil  (cytosol)

57032. MNXR95530_c
   N-acetyl-L-glutamate 5-semialdehyde + NADP(+) + phosphate <-> H(+) + N-acetyl-L-glutamyl 5-phosphate + NADPH  (cytosol)

57033. MNXR95533_c
   NADP(+) + O-1-Alk-1-enyl-2-acyl-sn-glycero-3-phosphoethanolamine + 2 H2O <-> O2 + NADPH + 1-alkyl 2-acylglycerol 3-phosphoethanolamine  (cytosol)

57034. MNXR95534_c
   1-alkyl 2-acylglycerol 3-phosphoethanolamine + O2 + NADPH <-> 1-alkenyl 2-acylglycerol 3-phosphoethanolamine plasmalogen + NADP(+) + 2 H2O  (cytosol)

57035. MNXR95539_c
   NADP(+) + 1-O-alkylglycerone 3-phosphate <-> NADPH + 1-alkyldihydroxyacetone phosphate  (cytosol)

57036. MNXR95710_c
   H(+) + NADPH + L-glyceraldehyde <-> NADP(+) + glycerol  (cytosol)

57037. MNXR95711_c
   H(+) + D-glyceraldehyde + NADPH <-> NADP(+) + glycerol  (cytosol)

57038. MNXR95717_c
   H(+) + 2-methylbutanal + NADPH <-> NADP(+) + 2-methylbutan-1-ol  (cytosol)

57039. MNXR194454_c
   2-methylbutyl hexanoate + CoA <-> hexanoyl-CoA + 2-methylbutan-1-ol  (cytosol)

57040. MNXR192172_c
   hexanoyl-CoA + FAD <-> 2 H(+) + (2E)-hexenoyl-CoA + FADH2  (cytosol)

57041. MNXR192173_c
   H(+) + hexanoyl-CoA + FAD <-> (2E)-hexenoyl-CoA + FADH2  (cytosol)

57042. MNXR194257_c
   3 H(+) + hexanoyl-CoA + 3 malonyl-CoA <-> 2,4,6-trihydroxyphenylhexan-1-one + 3 CO2 + 4 CoA  (cytosol)

57043. MNXR194258_c
   FADH2 + 2,4,6-trihydroxyphenylhexan-1-one + O2 + chloride <-> H(+) + FAD + (3-chloro-2,4,6-trihydroxyphenyl)hexan-1-one + 2 H2O  (cytosol)

57044. MNXR194259_c
   FADH2 + (3-chloro-2,4,6-trihydroxyphenyl)hexan-1-one + O2 + chloride <-> FAD + (3,5-dichloro-2,4,6-trihydroxyphenyl)hexan-1-one + 2 H2O  (cytosol)

57045. MNXR194426_c
   butyl hexanoate + CoA <-> hexanoyl-CoA + butan-1-ol  (cytosol)

57046. MNXR194443_c
   hexanoyl-CoA + hexan-1-ol <-> CoA + hexyl hexanoate  (cytosol)

57047. MNXR194991_c
   hexanoyl-CoA + 3 malonyl-CoA <-> Unknown + 3 CO2 + 4 CoA  (cytosol)

57048. MNXR172755_c
   Unknown + (E)-10-Oxo-8-decenoic acid <-> 10-Hydroperoxyoctadeca-8,12-dienoic acid  (cytosol)

57049. MNXR194986_c
   Unknown + 3 CO2 + 4 CoA <-> 3 malonyl-CoA + 4-Methylcinnamoyl-CoA  (cytosol)

57050. MNXR191791_c
   3-oxo-lignoceroyl-ACPs + CO2 + CoA <-> O-(S-docosanoylpantetheine-4'-phosphoryl)-L-serine residue + malonyl-CoA  (cytosol)

57051. MNXR191921_c
   8 H(+) + acetyl-CoA + 9 malonyl-CoA + H2O <-> 9 CO2 + 10 CoA + 3,5,7,9,11,13,15,17,19-nonaoxoicosanoate  (cytosol)

57052. MNXR176236_c
   CO2 + UWM6 + 3 H2O <-> 3,5,7,9,11,13,15,17,19-nonaoxoicosanoate  (cytosol)

57053. MNXR191922_c
   9 H(+) + 10 malonyl-CoA + H2O <-> 10 CO2 + 10 CoA + 3,5,7,9,11,13,15,17,19-nonaoxoicosanoate  (cytosol)

57054. MNXR192225_c
   malonyl-CoA + O-(S-hexadecanoylpantetheine-4'-phosphoryl)-L-serine residue <-> CO2 + O-(S-3-oxooctadecanoylpantetheine-4'-phosphoryl)-L-serine residue + CoA  (cytosol)

57055. MNXR193210_c
   7 H(+) + 8 malonyl-CoA <-> laccaic acid anthrone + 8 CO2 + 8 CoA + 2 H2O  (cytosol)

57056. MNXR193209_c
   laccaic acid anthrone + O2 <-> flavokermesate  (cytosol)

57057. MNXR193208_c
   flavokermesate + O2 <-> kermesate  (cytosol)

57058. MNXR194041_c
   5 H(+) + acetyl-CoA + 6 malonyl-CoA <-> 6 CO2 + 7 CoA + 3,6,7,9-tetrahydroxy-3-methyl-2,3-dihydro-1H-naphtho[2,1-b]pyran-1-one + H2O  (cytosol)

57059. MNXR194090_c
   7 H(+) + acetyl-CoA + 7 malonyl-CoA <-> 7 CO2 + 8 CoA + 7,9,10-trihydroxy-3-(2-oxopropyl)-1H-benzo[g]isochromen-1-one + 2 H2O  (cytosol)

57060. MNXR194097_c
   6 H(+) + acetyl-CoA + 6 malonyl-CoA <-> 6 CO2 + 7 CoA + nor-toralactone + 2 H2O  (cytosol)

57061. MNXR194197_c
   holo-[ACP] + acetyl-CoA + 9 malonyl-CoA <-> 3-(2,4-dioxopentyl)-3,6,8,9-tetrahydroxy-1-oxo-1,2,3,4-tetrahydroanthracene-2-carboxyl-[ACP] + 9 CO2 + 10 CoA + 2 H2O  (cytosol)

57062. MNXR194231_c
   holo-[ACP] + 8 malonyl-CoA <-> atrochrysone carboxyl-[ACP] + 8 CO2 + 8 CoA + 2 H2O  (cytosol)

57063. MNXR194232_c
   holo-[ACP] + atrochrysone carboxylate <-> atrochrysone carboxyl-[ACP] + H2O  (cytosol)

57064. MNXR194253_c
   H(+) + 2 malonyl-CoA + nicotinyl-CoA <-> 4-hydroxy-6-(pyridin-3-yl)-2H-pyran-2-one + 2 CO2 + 3 CoA  (cytosol)

57065. MNXR194254_c
   (2E,6E)-farnesyl diphosphate + 4-hydroxy-6-(pyridin-3-yl)-2H-pyran-2-one <-> diphosphate + 4-hydroxy-3-[(2E,6E)-farnesyl]-6-(pyridin-3-yl)-2H-pyran-2-one  (cytosol)

57066. MNXR194685_c
   cyclo-acetoacetyl-L-tryptophan + CO2 + 2 CoA + H2O <-> acetyl-CoA + malonyl-CoA + L-tryptophan  (cytosol)

57067. MNXR192128_c
   acetyl-CoA + 4-O-deacetylvindoline <-> H(+) + Vindoline + CoA  (cytosol)

57068. MNXR192129_c
   acetyl-CoA + 4-O-deacetylvindoline <-> vindoline + CoA  (cytosol)

57069. MNXR122176_c
   vindoline + H2O2 + catharanthine <-> alpha-3',4'-anhydrovinblastine radical + 2 H2O  (cytosol)

57070. MNXR192602_c
   acetyl-CoA + 1-O-alkyl-sn-glycero-3-phosphocholine <-> 2-Acetyl-1-alkyl-sn-glycero-3-phosphocholine + CoA  (cytosol)

57071. MNXR192156_c
   CDP-choline + a 1-O-alkyl-2-acetyl-sn-glycerol <-> CMP + 2-Acetyl-1-alkyl-sn-glycero-3-phosphocholine  (cytosol)

57072. MNXR192603_c
   acetyl-CoA + 1-O-alkyl-sn-glycero-3-phosphocholine <-> a 1-O-alkyl-2-acetyl-sn-glycero-3-phosphocholine + CoA  (cytosol)

57073. MNXR192157_c
   CDP-choline + a 1-O-alkyl-2-acetyl-sn-glycerol <-> CMP + a 1-O-alkyl-2-acetyl-sn-glycero-3-phosphocholine  (cytosol)

57074. MNXR192779_c
   2 acetyl-CoA + Heptaprenylglycerol <-> Diacetylheptaprenylglycerol + 2 CoA  (cytosol)

57075. MNXR193038_c
   acetyl-CoA + beta-D-Glc-(1->4)-beta-D-Glc-(1->3)-alpha-D-Gal-diphosphoundecaprenol <-> 6-O-acetyl-beta-D-Glc-(1->4)-beta-D-Glc-(1->3)-alpha-D-Gal-PP-Und + CoA  (cytosol)

57076. MNXR193506_c
   acetyl-CoA + alpha-L-Fuc-(1->3)-beta-D-Ribf-(1->4)-[alpha-L-Fuc-(1->2)]-beta-D-Gal-(1->3)-alpha-D-GlcNAc-PP-Und <-> 3-O-acetyl-alpha-L-Fuc-(1->3)-beta-D-Ribf-(1->4)-[alpha-L-Fuc-(1->2)]-beta-D-Gal-(1->3)-alpha-D-GlcNAc-PP-Und + CoA  (cytosol)

57077. MNXR193576_c
   acetyl-CoA + alpha-D-Gal-(1->6)-alpha-D-Gal-(1->4)-[beta-D-Glc-(1->3)]-alpha-D-GalNAc-(1->3)-alpha-D-GalNAc-diphospho-ditrans,octacis-undecaprenol <-> alpha-D-Gal-(1->6)-alpha-D-Gal-(1->4)-[beta-D-Glc-(1->3)]-alpha-D-GalNAc-(1->3)-6-O-acetyl-alpha-D-GalNAc-diphospho-ditrans,octacis-undecaprenol + CoA  (cytosol)

57078. MNXR193578_c
   acetyl-CoA + beta-D-Galf-(1->3)-alpha-D-Gal-PP-Und <-> 2-O-acetyl-beta-D-Galf-(1->3)-alpha-D-Gal-PP-Und + CoA  (cytosol)

57079. MNXR193631_c
   acetyl-CoA + alpha-D-Galf-(1->4)-alpha-D-Gal-(1->3)-beta-D-ManNAc-(1->6)-beta-D-Galf-(1->3)-alpha-D-GlcNAc-PP-Und <-> alpha-D-Galf-(1->4)-alpha-D-Gal-(1->3)-beta-D-ManNAc-(1->6)-2-O-acetyl-beta-D-Galf-(1->3)-alpha-D-GlcNAc-PP-Und + CoA  (cytosol)

57080. MNXR193636_c
   2 acetyl-CoA + alpha-D-Gal-(1->4)-alpha-Neu5Ac-(2->3)-beta-D-galactosyl-(1->3)-N-acetyl-alpha-D-galactosaminyl-PP-Und <-> alpha-D-Gal-(1->4)-alpha-Neu5,7,9Ac3-(2->3)-beta-D-galactosyl-(1->3)-N-acetyl-alpha-D-galactosaminyl-PP-Und + 2 CoA  (cytosol)

57081. MNXR193642_c
   2 acetyl-CoA + alpha-Neu5Ac-(2->6)-beta-D-Gal-(1->6)-beta-D-Glcl-(1->3)-beta-D-Gal-(1->3)-alpha-D-GalNAc-PP-Und <-> alpha-Neu5,7,9Ac3-(2->6)-beta-D-Gal-(1->6)-beta-D-Glcl-(1->3)-beta-D-Gal-(1->3)-alpha-D-GalNAc-PP-Und + 2 CoA  (cytosol)

57082. MNXR193707_c
   2 acetyl-CoA + alpha-L-Fuc-(1->2)-beta-D-Gal-(1->3)-alpha-D-GalNAc-(1->3)-alpha-D-GalNAc-di-trans,octa-cis-undecaprenyl diphosphate <-> 3,4-diacetyl-alpha-L-Fuc-(1->2)-beta-D-Gal-(1->3)-alpha-D-GalNAc-(1->3)-alpha-D-GalNAc-PP-Und + 2 CoA  (cytosol)

57083. MNXR193746_c
   acetyl-CoA + N-glycylclavaminate <-> H(+) + N-acetylglycylclavaminate + CoA  (cytosol)

57084. MNXR193853_c
   acetyl-CoA + (3-amino-4-hydroxyphenyl)(methyl)arsinate <-> (3-acetamido-4-hydroxyphenyl)(methyl)arsinate + CoA  (cytosol)

57085. MNXR193897_c
   N-acetyl-alpha-D-glucosaminyl-di-trans,octa-cis-undecaprenyl diphosphate + acetyl-CoA <-> 6-O-acetyl-alpha-D-GlcNAc-PP-Und + CoA  (cytosol)

57086. MNXR193898_c
   dTDP-beta-L-rhamnose + 6-O-acetyl-alpha-D-GlcNAc-PP-Und <-> H(+) + alpha-L-Rha-(1->3)-alpha-D-GlcNAc6Ac-PP-Und + dTDP  (cytosol)

57087. MNXR193899_c
   UDP-N-acetyl-alpha-D-galactosamine + alpha-L-Rha-(1->3)-alpha-D-GlcNAc6Ac-PP-Und <-> H(+) + UDP + beta-D-GalNAc-(1->4)-alpha-L-Rha-(1->3)-alpha-D-GlcNAc6Ac-PP-Und  (cytosol)

57088. MNXR193463_c
   dTDP-beta-L-rhamnose + alpha-D-Man-(1->2)-alpha-D-Man-(1->3)-alpha-D-Gal-di-trans,octa-cis-undecaprenyl diphosphate <-> H(+) + alpha-L-Rha-(1->2)-alpha-D-Man-(1->2)-alpha-D-Man-(1->3)-alpha-D-Gal-di-trans,octa-cis-undecaprenyl diphosphate + dTDP  (cytosol)

57089. MNXR193480_c
   N-acetyl-alpha-D-glucosaminyl-di-trans,octa-cis-undecaprenyl diphosphate + dTDP-beta-L-rhamnose <-> H(+) + beta-L-Rha-(1->4)-alpha-D-GlcNAc-PP-Und + dTDP  (cytosol)

57090. MNXR193796_c
   dTDP-beta-L-rhamnose + beta-L-Rha-(1->4)-alpha-D-GlcNAc-PP-Und <-> H(+) + alpha-L-Rha-(1->3)-beta-L-Rha-(1->4)-alpha-D-GlcNAc-PP-Und + dTDP  (cytosol)

57091. MNXR193797_c
   dTDP-beta-L-rhamnose + alpha-L-Rha-(1->3)-beta-L-Rha-(1->4)-alpha-D-GlcNAc-PP-Und <-> H(+) + alpha-L-Rha-(1->2)-alpha-L-Rha-(1->3)-beta-L-Rha-(1->4)-alpha-D-GlcNAc-PP-Und + dTDP  (cytosol)

57092. MNXR193798_c
   alpha-L-Rha-(1->2)-alpha-L-Rha-(1->3)-beta-L-Rha-(1->4)-alpha-D-GlcNAc-PP-Und + dTDP-3-acetamido-3,6-dideoxy-alpha-D-galactopyranose <-> H(+) + alpha-D-Fuc3NAc-(1->2)-alpha-L-Rha-(1->2)-alpha-L-Rha-(1->3)-beta-L-Rha-(1->4)-alpha-D-GlcNAc-PP-Und + dTDP  (cytosol)

57093. MNXR193494_c
   dTDP-beta-L-rhamnose + alpha-D-Gal-(1->3)-alpha-D-GlcNAc-di-trans,octa-cis-undecaprenyl diphosphate <-> H(+) + alpha-L-Rha-(1->2)-alpha-D-Gal-(1->3)-alpha-D-GlcNAc-PP-Und + dTDP  (cytosol)

57094. MNXR193495_c
   dTDP-beta-L-rhamnose + alpha-L-Rha-(1->2)-alpha-D-Gal-(1->3)-alpha-D-GlcNAc-PP-Und <-> H(+) + alpha-L-Rha-(1->2)-alpha-L-Rha-(1->2)-alpha-D-Gal-(1->3)-alpha-D-GlcNAc-PP-Und + dTDP  (cytosol)

57095. MNXR193722_c
   UDP-N-acetyl-alpha-D-mannosamine + alpha-L-Rha-(1->2)-alpha-L-Rha-(1->2)-alpha-D-Gal-(1->3)-alpha-D-GlcNAc-PP-Und <-> H(+) + UDP + beta-D-ManNAc-(1->2)-alpha-L-Rha-(1->2)-alpha-L-Rha-(1->2)-alpha-D-Gal-(1->3)-alpha-D-GlcNAc-PP-Und  (cytosol)

57096. MNXR193516_c
   dTDP-3-acetamido-3,6-dideoxy-alpha-D-glucose + beta-D-Ribf-(1->4)-beta-D-Gal-(1->3)-alpha-D-GalNAc-diphospho-ditrans,octacis-undecaprenol <-> 3 H(+) + beta-D-Qui3NAc-(1->3)-beta-D-Ribf-(1->4)-beta-D-Gal-(1->3)-alpha-D-GalNAc-PP-Und + dTDP  (cytosol)

57097. MNXR193527_c
   beta-D-Ribf-(1->4)-alpha-D-GalNAc-(1->3)-alpha-D-GlcNAc-PP-Und + dTDP-4-deoxy-4-[(N-acetyl-L-seryl)amino]-alpha-D-quinovose <-> H(+) + beta-D-Qui4N(L-SerAc)-(1->3)-beta-D-Ribf-(1->4)-alpha-D-GalNAc-(1->3)-alpha-D-GlcNAc-PP-Und + dTDP  (cytosol)

57098. MNXR193528_c
   alpha-D-GlcNAc-(1->3)-alpha-L-QuiNAc-(1->3)-alpha-D-GlcNAc-PP-undecaprenol + dTDP-4-deoxy-4-{[(S-3-hydroxybutanoyl-D-alanyl]amino}-alpha-D-quinovose <-> H(+) + beta-D-Qui4N(D-Ala-SHb)-(1->6)-alpha-D-GlcNAc-(1->3)-alpha-L-QuiNAc-(1->3)-alpha-D-GlcNAc-PP-Und + dTDP  (cytosol)

57099. MNXR193532_c
   beta-D-Man-(1->3)-beta-D-Glc-(1->3)-alpha-D-GlcNAc-PP-Und + dTDP-3-deoxy-3-formamido-alpha-D-fucose <-> H(+) + alpha-D-Fuc3NFo-(1->3)-beta-D-Man-(1->3)-beta-D-Glc-(1->3)-alpha-D-GlcNAc-PP-undecaprenol + dTDP  (cytosol)

57100. MNXR193534_c
   dTDP-beta-L-rhamnose + alpha-L-Rha-(1->3)-alpha-D-GlcNAc-PP-Und <-> H(+) + alpha-L-Rha-(1->2)-alpha-L-Rha-(1->3)-alpha-D-GlcNAc-PP-Und + dTDP  (cytosol)

57101. MNXR193535_c
   dTDP-beta-L-rhamnose + alpha-L-Rha-(1->2)-alpha-L-Rha-(1->3)-alpha-D-GlcNAc-PP-Und <-> H(+) + alpha-L-Rha-(1->3)-alpha-L-Rha-(1->2)-alpha-L-Rha-(1->3)-alpha-D-GlcNAc-PP-Und + dTDP  (cytosol)

57102. MNXR193536_c
   dTDP-beta-L-rhamnose + alpha-L-Rha-(1->3)-alpha-L-Rha-(1->2)-alpha-L-Rha-(1->3)-alpha-D-GlcNAc-PP-Und <-> H(+) + alpha-L-Rha-(1->2)-alpha-L-Rha-(1->3)-alpha-L-Rha-(1->2)-alpha-L-Rha-(1->3)-alpha-D-GlcNAc-PP-Und + dTDP  (cytosol)

57103. MNXR193537_c
   3 H(+) + UDP + alpha-GalNAcAN-(1->2)-alpha-L-Rha-(1->2)-alpha-L-Rha-(1->3)-alpha-L-Rha-(1->2)-alpha-L-Rha-(1->3)-alpha-D-GlcNAc-PP-Und <-> UDP-2-acetamido-2-deoxy-alpha-D-galacturonamide + alpha-L-Rha-(1->2)-alpha-L-Rha-(1->3)-alpha-L-Rha-(1->2)-alpha-L-Rha-(1->3)-alpha-D-GlcNAc-PP-Und  (cytosol)

57104. MNXR193553_c
   dTDP-beta-L-rhamnose + beta-D-Gal-(1->3)-alpha-D-GalNAc-PP-Und <-> H(+) + alpha-L-Rha-(1->4)-beta-D-Gal-(1->3)-alpha-D-GalNAc-PP-Und + dTDP  (cytosol)

57105. MNXR193554_c
   dTDP-3-acetamido-3,6-dideoxy-alpha-D-glucose + alpha-L-Rha-(1->4)-beta-D-Gal-(1->3)-alpha-D-GalNAc-PP-Und <-> 3 H(+) + alpha-D-Qui3NAc-(1->3)-alpha-L-Rha-(1->4)-beta-D-Gal-(1->3)-alpha-D-GalNAc-PP-Und + dTDP  (cytosol)

57106. MNXR193562_c
   dTDP-3-acetamido-3,6-dideoxy-alpha-D-glucose + alpha-D-Man-(1->3)-alpha-L-Fuc-(1->3)-alpha-D-GalNAc-PP-Und <-> 3 H(+) + alpha-D-Qui3NAc-(1->3)-alpha-D-Man-(1->3)-alpha-L-Fuc-(1->3)-alpha-D-GalNAc-PP-Und + dTDP  (cytosol)

57107. MNXR193567_c
   dTDP-beta-L-rhamnose + alpha-D-Glc-(1->3)-alpha-D-GalNAc-PP-Und <-> H(+) + alpha-L-Rha-(1->4)-alpha-D-Glc-(1->3)-alpha-D-GalNAc-PP-Und + dTDP  (cytosol)

57108. MNXR193568_c
   dTDP-beta-L-rhamnose + alpha-L-Rha-(1->4)-alpha-D-Glc-(1->3)-alpha-D-GalNAc-PP-Und <-> H(+) + alpha-L-Rha-(1->2)-alpha-L-Rha-(1->4)-alpha-D-Glc-(1->3)-alpha-D-GalNAc-PP-Und + dTDP  (cytosol)

57109. MNXR193680_c
   dTDP-beta-L-rhamnose + alpha-D-GlcNAc-(1->4)-beta-D-Gal-(1->3)-GalNAc-PP-Und <-> H(+) + alpha-L-Rha-(1->4)-alpha-D-GlcNAc-(1->4)-beta-D-Gal-(1->3)-GalNAc-PP-Und + dTDP  (cytosol)

57110. MNXR193681_c
   UDP-N-acetyl-alpha-D-galactosamine + alpha-L-Rha-(1->4)-alpha-D-GlcNAc-(1->4)-beta-D-Gal-(1->3)-GalNAc-PP-Und <-> H(+) + UDP + beta-D-GalNAc-(1->3)-alpha-L-Rha-(1->4)-alpha-D-GlcNAc-(1->4)-beta-D-Gal-(1->3)-GalNAc-PP-Und  (cytosol)

57111. MNXR193684_c
   dTDP-beta-L-rhamnose + alpha-D-Glcl-(1->4)-beta-D-Gal-(1->3)-alpha-D-GalNAc-diphospho-ditrans,octacis-undecaprenol <-> H(+) + alpha-L-Rha-(1->4)-alpha-D-Glc-(1->4)-beta-D-Gal-(1->3)-GalNAc-PP-Und + dTDP  (cytosol)

57112. MNXR193685_c
   UDP-N-acetyl-alpha-D-galactosamine + alpha-L-Rha-(1->4)-alpha-D-Glc-(1->4)-beta-D-Gal-(1->3)-GalNAc-PP-Und <-> H(+) + UDP + beta-D-GalNAc-(1->3)-alpha-L-Rha-(1->4)-alpha-D-Glc-(1->4)-beta-D-Gal-(1->3)-GalNAc-PP-Und  (cytosol)

57113. MNXR193695_c
   dTDP-beta-L-rhamnose + alpha-D-GlcNAc-(1->P->6)-alpha-D-Glc-(1->2)-beta-D-Glc-(1->3)-alpha-D-GlcNAc-PP-Und <-> H(+) + beta-L-Rha-(1->4)-alpha-D-GlcNAc-(1->P->6)-alpha-D-Glc-(1->2)-beta-D-Glc-(1->3)-alpha-D-GlcNAc-PP-Und + dTDP  (cytosol)

57114. MNXR193716_c
   alpha-D-Glc-(1->4)-alpha-D-GalNAc-(1->3)-alpha-D-GlcNAc-PP-undecaprenol + dTDP-3-acetamido-3,6-dideoxy-alpha-D-galactopyranose <-> H(+) + beta-D-FucNAc-(1->6)-alpha-D-Glc-(1->4)-alpha-D-GalNAc-(1->3)-alpha-D-GlcNAc-PP-undecaprenol + dTDP  (cytosol)

57115. MNXR193748_c
   dTDP-beta-L-rhamnose + alpha-L-FucNAc-(1->3)-alpha-L-FucNAc-(1->3)-alpha-D-GlcNAc-PP-Und <-> H(+) + alpha-L-Rha-(1->3)-alpha-L-FucNAc-(1->3)-alpha-L-FucNAc-(1->3)-alpha-D-GlcNAc-PP-Und + dTDP  (cytosol)

57116. MNXR193808_c
   dTDP-beta-D-fucofuranose + beta-6DManHep-(1->3)-alpha-D-GlcNAc-PP-undecaprenol <-> H(+) + beta-D-Fucf-(1->3)-beta-6DManHep-(1->3)-alpha-D-GlcNAc-PP-undecaprenol + dTDP  (cytosol)

57117. MNXR193809_c
   GDP-6-deoxy-alpha-D-manno-heptose + beta-D-Fucf-(1->3)-beta-6DManHep-(1->3)-alpha-D-GlcNAc-PP-undecaprenol <-> H(+) + GDP + beta-6DManHep-(1->3)-beta-D-Fucf-(1->3)-beta-6DManHep-(1->3)-alpha-D-GlcNAc-PP-undecaprenol  (cytosol)

57118. MNXR193810_c
   dTDP-beta-D-fucofuranose + beta-6DManHep-(1->3)-beta-D-Fucf-(1->3)-beta-6DManHep-(1->3)-alpha-D-GlcNAc-PP-undecaprenol <-> H(+) + beta-D-Fucf-(1->3)-beta-6DManHep-(1->3)-beta-D-Fucf-(1->3)-beta-6DManHep-(1->3)-alpha-D-GlcNAc-PP-undecaprenol + dTDP  (cytosol)

57119. MNXR193811_c
   dTDP-beta-D-fucofuranose + [beta-D-Fucf-(1->3)-beta-6DManHep-(1->3)]n-alpha-D-GlcNAc-PP-undecaprenol <-> alpha-D-Fucf-(1->3)-[beta-D-Fucf-(1->3)-beta-6DManHep-(1->3)]n-alpha-D-GlcNAc-PP-undecaprenol + dTDP  (cytosol)

57120. MNXR193943_c
   dTDP-beta-L-rhamnose + an [elongation factor P]-L-arginine <-> an [elongation factor P]-N-(beta-L-rhamnosyl)-L-arginine + dTDP  (cytosol)

57121. MNXR194651_c
   L-arginyl-[protein] + dTDP-beta-L-rhamnose <-> N(omega)-(alpha-L-rhamnosyl)-L-arginyl-[protein] + dTDP  (cytosol)

57122. MNXR97804_c
   dTDP + ADP <-> dTMP + ATP  (cytosol)

57123. MNXR97807_c
   dTDP + H2O <-> H(+) + dTMP + phosphate  (cytosol)

57124. MNXR97809_c
   H(+) + diphosphate + dTMP <-> dTTP + H2O  (cytosol)

57125. MNXR194322_c
   acetyl-CoA + O-(2-aminoethyl)-L-serine <-> H(+) + O-(2-acetamidoethyl)-L-serine + CoA  (cytosol)

57126. MNXR194323_c
   acetyl-CoA + S-(2-aminoethyl)-homocysteine <-> H(+) + S-(2-acetamidoethyl)-homocysteine + CoA  (cytosol)

57127. MNXR194338_c
   2 H(+) + adenosine 3',5'-bisphosphate + S-acetyl-4'-phosphopantetheine <-> acetyl-CoA + H2O  (cytosol)

57128. MNXR194438_c
   acetyl-CoA + hexan-1-ol <-> CoA + hexyl acetate  (cytosol)

57129. MNXR194565_c
   acetyl-CoA + (2R)-1-(4-hydroxyphenyl)-2-aminoethanol <-> H(+) + N-acetyloctopamine + CoA  (cytosol)

57130. MNXR194943_c
   acetoacetyl-CoA + CoA <-> acetyl-CoA + malonyl-CoA  (cytosol)

57131. MNXR194981_c
   acetyl-CoA + alpha-methyltryptamine <-> N-Acetyl-alpha-methyltryptamine + CoA  (cytosol)

57132. MNXR195010_c
   acetyl-CoA + 6-Fluorotryptamine <-> N-Acetyl-6-Fluorotryptamine + CoA  (cytosol)

57133. MNXR96734_c
   acetyl-CoA + pyruvate + H2O <-> CoA + Citramalate  (cytosol)

57134. MNXR96830_c
   acetyl-CoA + Ferredoxin (oxidized form 4:2) + Corrinoid Iron sulfur protein + H2O <-> CO2 + Ferredoxin (reduced form 4:2) + Methylcorrinoid iron sulfur protein + CoA  (cytosol)

57135. MNXR96348_c
   butanal + Ferredoxin (oxidized form 4:2) + H2O <-> Ferredoxin (reduced form 4:2) + butanoate  (cytosol)

57136. MNXR96829_c
   CO2 + Ferredoxin (reduced form 4:2) <-> Ferredoxin (oxidized form 4:2) + CO + H2O  (cytosol)

57137. MNXR99484_c
   CO2 + Ferredoxin (reduced form 4:2) <-> Ferredoxin (oxidized form 4:2) + formate  (cytosol)

57138. MNXR99648_c
   NADH + Ferredoxin (reduced form 4:2) + 2 NADP(+) <-> Ferredoxin (oxidized form 4:2) + 2 NADPH + NAD(+)  (cytosol)

57139. MNXR95709_c
   H(+) + NADH + D-glyceraldehyde <-> NAD(+) + glycerol  (cytosol)

57140. MNXR96781_c
   2 dilauroyl phosphatidylglycerol <-> 2 H(+) + Cardiolipin (tetradodecanoyl, n-C12:0) + glycerol  (cytosol)

57141. MNXR96774_c
   dilauroyl phosphatidylglycerol + 1,2-didodecanoyl-sn-glycerol 3-phosphate <-> H(+) + Cardiolipin (tetradodecanoyl, n-C12:0) + H2O  (cytosol)

57142. MNXR96782_c
   2 Phosphatidylglycerol (ditetradecanoyl, n-C14:0) <-> Cardiolipin (tetratetradecanoyl, n-C14:0) + glycerol  (cytosol)

57143. MNXR96775_c
   H(+) + Cardiolipin (tetratetradecanoyl, n-C14:0) + H2O <-> dimyristoyl phosphatidic acid + Phosphatidylglycerol (ditetradecanoyl, n-C14:0)  (cytosol)

57144. MNXR95559_c
   myristoyl-[acyl-carrier protein] + 1-tetradecanoyl-sn-glycero-3-phospho-(1'-sn-glycerol) <-> dimyristoyl phosphatidic acid + sulfaniumyl group  (cytosol)

57145. MNXR97092_c
   H(+) + 1,2 ditetradecanoylglycerol + ATP <-> ADP + dimyristoyl phosphatidic acid  (cytosol)

57146. MNXR95395_c
   Dodecanoly-phosphate (n-C12:0) + sulfaniumyl group <-> Dodecanoyl-[acyl-carrier protein] + phosphate  (cytosol)

57147. MNXR95558_c
   1-dodecanoyl-sn-glycerol 3-phosphate + Dodecanoyl-[acyl-carrier protein] <-> sulfaniumyl group + 1,2-didodecanoyl-sn-glycerol 3-phosphate  (cytosol)

57148. MNXR95396_c
   Tetradecanoyl-phosphate (n-C14:0) + sulfaniumyl group <-> myristoyl-[acyl-carrier protein] + phosphate  (cytosol)

57149. MNXR97852_c
   NADP(+) + myristoyl-[acyl-carrier protein] <-> Trans-Tetradec-2-enoyl-[acyl-carrier protein] + NADPH  (cytosol)

57150. MNXR97901_c
   myristoyl-[acyl-carrier protein] + KDO(2)-lipid IV(A) with laurate <-> alpha-Kdo-(2->4)-alpha-Kdo-(2->6)-lipid A + sulfaniumyl group  (cytosol)

57151. MNXR167057_c
   2 4-amino-4-deoxy-alpha-L-arabinopyranosyl di-trans,octa-cis-undecaprenyl phosphate + alpha-Kdo-(2->4)-alpha-Kdo-(2->6)-lipid A <-> (beta-L-Ara4N)2-(Kdo)2-lipid A + 2 di-trans,octa-cis-undecaprenyl phosphate  (cytosol)

57152. MNXR163712_c
   4-amino-4-deoxy-alpha-L-arabinopyranosyl di-trans,octa-cis-undecaprenyl phosphate + lipid IVB <-> lipid IIB + di-trans,octa-cis-undecaprenyl phosphate  (cytosol)

57153. MNXR166515_c
   4-amino-4-deoxy-alpha-L-arabinopyranosyl di-trans,octa-cis-undecaprenyl phosphate + lipid A (E. coli) <-> beta-L-Ara4N-lipid A (E. coli) + di-trans,octa-cis-undecaprenyl phosphate  (cytosol)

57154. MNXR169738_c
   4-amino-4-deoxy-alpha-L-arabinopyranosyl di-trans,octa-cis-undecaprenyl phosphate + lipid A <-> 4-amino-4-deoxy-beta-L-arabinopyranosyl-lipid A + di-trans,octa-cis-undecaprenyl phosphate  (cytosol)

57155. MNXR179262_c
   UDP + Undecaprenyl phosphate-4-amino-4-deoxy-L-arabinose <-> UDP-4-amino-4-deoxy-beta-L-arabinose + di-trans,octa-cis-undecaprenyl phosphate  (cytosol)

57156. MNXR179263_c
   Undecaprenol + ATP <-> ADP + di-trans,octa-cis-undecaprenyl phosphate  (cytosol)

57157. MNXR183672_c
   4-amino-4-deoxy-alpha-L-arabinopyranosyl di-trans,octa-cis-undecaprenyl phosphate + alpha-Kdo-(2->4)-alpha-Kdo-(2->6)-lipid A <-> di-trans,octa-cis-undecaprenyl phosphate  (cytosol)

57158. MNXR184074_c
   N-acetyl-alpha-D-glucosaminyl-phospho-ditrans,octacis-undecaprenol + Gro-P-n-Gro-P-Glc2-DAG <-> di-trans,octa-cis-undecaprenyl phosphate  (cytosol)

57159. MNXR187063_c
   di-trans,octa-cis-undecaprenyl diphosphate + Teichoic-Peptidoglycan-Complex + di-trans,octa-cis-undecaprenyl phosphate <-> a lipid II + a polyisoprenyl-teichoic acid + H2O  (cytosol)

57160. MNXR184664_c
   di-trans,octa-cis-undecaprenyl diphosphate <-> a lipid II  (cytosol)

57161. MNXR193622_c
   alpha-D-Man-(1->2)-alpha-D-Man-(1->2)-beta-D-Man-(1->3)-GlcNAc-PP-undecaprenol + beta-D-Glc-PP-Und <-> H(+) + alpha-D-Man-(1->2)-alpha-D-Man-(1->2)-[alpha-D-Glc-(1->3))]-beta-D-Man-(1->3)-alpha-D-GlcNAc-PP-Und + di-trans,octa-cis-undecaprenyl phosphate  (cytosol)

57162. MNXR193623_c
   alpha-D-Man-(1->2)-alpha-D-Man-(1->2)-beta-D-Man-(1->3)-GlcNAc-PP-undecaprenol + beta-D-Glc-PP-Und <-> H(+) + alpha-D-Man-(1->2)-alpha-D-Man-(1->2)-beta-D-Man-(1->3)-[alpha-D-Glc-(1->6)-]-alpha-D-GlcNAc-PP-undecaprenol + di-trans,octa-cis-undecaprenyl phosphate  (cytosol)

57163. MNXR193632_c
   alpha-D-Man-(1->2)-alpha-D-Man-(1->2)-beta-D-Man-(1->3)-GlcNAc-PP-undecaprenol + beta-D-Glc-PP-Und <-> H(+) + alpha-D-Man-(1->2)-[alpha-D-Glc-(1->4)]-alpha-D-Man-(1->2)-beta-D-Man-(1->3)-alpha-D-GlcNAc-PP-undecaprenol + di-trans,octa-cis-undecaprenyl phosphate  (cytosol)

57164. MNXR193904_c
   UDP-N-acetyl-alpha-D-quinovosamine + di-trans,octa-cis-undecaprenyl phosphate <-> UMP + N-acetyl-alpha-D-quinovosaminyl-diphospho-ditrans,octacis-undecaprenol  (cytosol)

57165. MNXR194039_c
   UMP + PROTEIN-PII <-> URIDYLYL-PII + H2O  (cytosol)

57166. MNXR194999_c
   UMP + Undecaprenyl pyrophosphate bacillosamine <-> UDP-bacillosamine + all-trans-undecaprenyl phosphate  (cytosol)

57167. MNXR195000_c
   UMP + Undecaprenyl pyrophosphate 6-hydroxybacillosamine <-> UDP-6-hydroxybacillosamine + all-trans-undecaprenyl phosphate  (cytosol)

57168. MNXR195398_c
   all-trans-undecaprenyl diphosphate + H2O <-> H(+) + all-trans-undecaprenyl phosphate + phosphate  (cytosol)

57169. MNXR195399_c
   di-trans,octa-cis-undecaprenyl diphosphate + H2O <-> H(+) + all-trans-undecaprenyl phosphate + phosphate  (cytosol)

57170. MNXR176203_c
   Kdo-lipid A + 3-deoxy-D-manno-octulosonate <-> alpha-Kdo-(2->4)-alpha-Kdo-(2->6)-lipid A + H2O  (cytosol)

57171. MNXR177625_c
   Phospholipids + alpha-Kdo-(2->4)-alpha-Kdo-(2->6)-lipid A <-> A-GLYCEROL-ESTER + hepta-acyl lipid A  (cytosol)

57172. MNXR186057_c
   lipid A (E. coli) + 1-hexadecanoyl-2-acyl-sn-glycero-3-phosphocholine <-> 2-Acylglycero-Phosphocholines + hepta-acyl lipid A  (cytosol)

57173. MNXR186312_c
   2-Acylglycero-Phosphocholines + lipid IVB <-> 1-hexadecanoyl-2-acyl-sn-glycero-3-phosphocholine + lipid IVA (E. coli)  (cytosol)

57174. MNXR191620_c
   a 2-acyl-sn-glycero-3-phosphocholine + lipid IVB <-> 1-hexadecanoyl-2-acyl-sn-glycero-3-phosphocholine + lipid IVA (E. coli)  (cytosol)

57175. MNXR192466_c
   2-Acyl-sn-glycero-3-phosphocholine + C16-KDO2-lipid A <-> 1-hexadecanoyl-2-acyl-sn-glycero-3-phosphocholine + alpha-Kdo-(2->4)-alpha-Kdo-(2->6)-lipid A  (cytosol)

57176. MNXR192467_c
   a 2-acyl-sn-glycero-3-phosphocholine + C16-KDO2-lipid A <-> 1-hexadecanoyl-2-acyl-sn-glycero-3-phosphocholine + alpha-Kdo-(2->4)-alpha-Kdo-(2->6)-lipid A  (cytosol)

57177. MNXR187551_c
   L-1-PHOSPHATIDYL-ETHANOLAMINE + alpha-Kdo-(2->4)-alpha-Kdo-(2->6)-lipid A <-> DIACYLGLYCEROL + 7-O-[2-aminoethoxy(hydroxy)phosphoryl]-alpha-D-Kdo-(2->4)-alpha-D-Kdo-(2->6)-lipid A  (cytosol)